AGORA2 Staphylococcus aureus M0663: Nucleotide interconversion
Organism: Staphylococcus aureus M0663
64 reactions and 27 genes.

1. 2,3-Cyclic UMP 3-nucleotidohydrolase (23PDE2), EC 3.1.4.16
   2,3-cyclic UMP(1-) + Water → 3-UMP(2-) + proton  (cytosol)
   Genes: B459_RS12430 or B459_RS04450

2. 2,3-Cyclic CMP 3-nucleotidohydrolase (23PDE4), EC 3.1.4.16
   2,3-Cyclic CMP + Water → 3-cmp + proton  (cytosol)
   Genes: B459_RS04450 or B459_RS12430

3. 2,3-Cyclic AMP 3-nucleotidohydrolase (23PDE7), EC 3.1.4.16
   2,3-Cyclic AMP + Water → 3-AMP(2-) + proton  (cytosol)
   Genes: B459_RS04450 or B459_RS12430

4. 2,3-Cyclic GMP 3-nucleotidohydrolase (23PDE9), EC 3.1.4.16
   2,3-Cyclic GMP + Water → 3-GMP + proton  (cytosol)
   Genes: B459_RS04450 or B459_RS12430

5. Adenylate Kinase (ADK1), EC 2.7.4.3
   AMP + ATP ⇌ 2 ADP  (cytosol)
   Genes: 1213723.3.2126_17.peg

6. adenylate kinase (Inorganic triphosphate) (ADK2), EC 2.7.4.3
   AMP + triphosphate(5-) ⇌ ADP + Diphosphate  (cytosol)
   Genes: B459_RS06970

7. Adentylate Kinase (GTP) (ADK3), EC 2.7.4.10, 2.7.4.4
   AMP + GTP ⇌ ADP + GDP  (cytosol)
   Genes: 1213723.3.2126_17.peg

8. Adenylate Cyclase (ADNCYC), EC 4.6.1.1
   ATP → 3,5-cyclic AMP(1-) + Diphosphate  (cytosol)
   Genes: B459_RS12330 or B459_RS12330

9. ADPribose Diphosphatase (ADPRDP), EC 3.6.1.13
   ADPribose + Water → AMP + 2 proton + alpha-D-Ribose 5-phosphate  (cytosol)
   Genes: B459_RS15075

10. 3, 5-Bisphosphate Nucleotidase (BPNT), EC 3.1.3.7, 3.1.3.97
   Water + adenosine 3,5-bismonophosphate(4-) → AMP + hydrogenphosphate  (cytosol)

11. ATPcytidine 5-Phosphotransferase (CYTDK1), EC 2.7.1.213, 2.7.1.48
   ATP + Cytidine → ADP + CMP + proton  (cytosol)
   Genes: B459_RS15625

12. cytidine kinase (GTP) (CYTDK2), EC 2.7.1.213, 2.7.1.48
   Cytidine + GTP → CMP + GDP + proton  (cytosol)
   Genes: B459_RS15625

13. Cytidylate Kinase (CMP) (CYTK1), EC 2.7.4.14, 2.7.4.25
   ATP + CMP ⇌ ADP + CDP  (cytosol)
   Genes: B459_RS14695

14. adenylate kinase (CTP) (ADK5)
   AMP + CTP ⇌ ADP + CDP  (cytosol)
   Genes: 1213723.3.2126_17.peg

15. Nucleoside-Diphosphate Kinase (ATP:CDP) (NDPK3), EC 2.7.4.6
   ATP + CDP ⇌ ADP + CTP  (cytosol)
   Genes: B459_RS14655

16. ribonucleoside-triphosphate reductase (CTP) (RNTR3), EC 1.17.4.2
   CTP + Reduced thioredoxin → dCTP + Water + Oxidized thioredoxin  (cytosol)
   Genes: B459_RS08865

17. adenylate kinase (dCTP) (ADK8)
   AMP + dCTP ⇌ ADP + dCDP  (cytosol)
   Genes: 1213723.3.2126_17.peg

18. Cytidylate Kinase (dCMP) (CYTK2), EC 2.7.4.13, 2.7.4.14, 2.7.4.25
   ATP + dCMP ⇌ ADP + dCDP  (cytosol)
   Genes: B459_RS14695

19. Nucleoside-Diphosphate Kinase (ATP:dCDP) (NDPK7), EC 2.7.4.6
   ATP + dCDP ⇌ ADP + dCTP  (cytosol)
   Genes: B459_RS14655

20. Ribonucleoside-Diphosphate Reductase (CDP) (RNDR3), EC 1.17.4.1
   CDP + Reduced thioredoxin → dCDP + Water + Oxidized thioredoxin  (cytosol)
   Genes: B459_RS11105 and B459_RS11100 and B459_RS11110

21. Deoxyuridine Phosphorylase (DURIPP), EC 2.4.2.1, 2.4.2.2, 2.4.2.3, 2.4.2.4
   Deoxyuridine + hydrogenphosphate ⇌ 2-Deoxy-D-ribose 1-phosphate + uracil  (cytosol)
   Genes: B459_RS04405 or B459_RS06535

22. Inosine hydrolase (INSH), EC 3.2.2.8
   Water + Inosine → Hypoxanthine + D-ribose  (cytosol)
   Genes: B459_RS04930

23. Nucleoside-Diphosphate Kinase (ATP:GDP) (NDPK1), EC 2.7.4.6
   ATP + GDP ⇌ ADP + GTP  (cytosol)
   Genes: B459_RS14655

24. Nucleoside-Diphosphate Kinase (ATP:UDP) (NDPK2), EC 2.7.4.6
   ATP + UDP ⇌ ADP + UTP  (cytosol)
   Genes: 1213723.3.1364_16.peg

25. UTPcytidine 5-phosphotransferase (CYTDK4), EC 2.7.1.48
   Cytidine + UTP → CMP + proton + UDP  (cytosol)
   Genes: B459_RS15625

26. ribonucleoside-triphosphate reductase (UTP) (RNTR4), EC 1.17.4.2
   Reduced thioredoxin + UTP → dUTP + Water + Oxidized thioredoxin  (cytosol)
   Genes: B459_RS08865

27. adenylate kinase (dUTP) (ADK11)
   AMP + dUTP ⇌ ADP + dUDP  (cytosol)
   Genes: 1213723.3.2126_17.peg

28. Nucleoside-Diphosphate Kinase (ATP:dUDP) (NDPK6), EC 2.7.4.6
   ATP + dUDP ⇌ ADP + dUTP  (cytosol)
   Genes: B459_RS14655

29. Uridine triphosphate:AMP phosphotransferase (UTPATPT), EC 2.7.4.10
   AMP + UTP ⇌ ADP + UDP  (cytosol)
   Genes: 1213723.3.2126_17.peg

30. 5-Nucleotidase (AMP) (NTD7), EC 3.1.3.5
   AMP + Water → Adenosine + hydrogenphosphate  (cytosol)
   Genes: B459_RS09465

31. Purine-Nucleoside Phosphorylase (Adenosine) (PUNP1), EC 2.4.2.1
   Adenosine + hydrogenphosphate ⇌ Adenine + alpha-D-Ribose 1-phosphate  (cytosol)
   Genes: B459_RS06535 or B459_RS04405

32. Purine-Nucleoside Phosphorylase (Xanthosine) (PUNP7), EC 2.4.2.-, 2.4.2.1
   hydrogenphosphate + xanthosine ⇌ alpha-D-Ribose 1-phosphate + Xanthine  (cytosol)
   Genes: B459_RS04405 or B459_RS06535

33. Ribonucleoside-Diphosphate Reductase (ADP) (RNDR1), EC 1.17.4.1
   ADP + Reduced thioredoxin → dADP + Water + Oxidized thioredoxin  (cytosol)
   Genes: B459_RS11105 and B459_RS11100 and B459_RS11110

34. adenylate kinase (dATP) (ADK7)
   AMP + dATP ⇌ ADP + dADP  (cytosol)
   Genes: 1213723.3.2126_17.peg

35. guanylate kinase (GMPdATP) (GK2), EC 2.7.4.8
   dATP + GMP ⇌ dADP + GDP  (cytosol)
   Genes: B459_RS13380

36. Nucleoside-Diphosphate Kinase (ATP:dADP) (NDPK8), EC 2.7.4.6
   ATP + dADP ⇌ ADP + dATP  (cytosol)
   Genes: B459_RS14655

37. ATP:AMP Phosphotransferase Ec:2.7.4.11 (r0345)
   ATP + dAMP(2-) ⇌ ADP + dADP  (cytosol)
   Genes: B459_RS06970

38. Ribonucleoside-Diphosphate Reductase (GDP) (RNDR2), EC 1.17.4.1
   GDP + Reduced thioredoxin → dGDP + Water + Oxidized thioredoxin  (cytosol)
   Genes: B459_RS11105 and B459_RS11110 and B459_RS11100

39. adenylate kinase (dGTP) (ADK9)
   AMP + dGTP ⇌ ADP + dGDP  (cytosol)
   Genes: 1213723.3.2126_17.peg

40. Deoxyguanylate Kinase (dGMP:ATP) (DGK1), EC 2.7.4.12, 2.7.4.13, 2.7.4.8
   ATP + dGMP ⇌ ADP + dGDP  (cytosol)
   Genes: B459_RS13380

41. Nucleoside-Diphosphate Kinase (ATP:dGDP) (NDPK5), EC 2.7.4.6
   ATP + dGDP ⇌ ADP + dGTP  (cytosol)
   Genes: B459_RS14655

42. Ribonucleoside-Diphosphate Reductase (UDP) (RNDR4), EC 1.17.4.1
   Reduced thioredoxin + UDP → dUDP + Water + Oxidized thioredoxin  (cytosol)
   Genes: B459_RS11110 and B459_RS11100 and B459_RS11105

43. ribonucleoside-triphosphate reductase (ATP) (RNTR1), EC 1.17.4.2
   ATP + Reduced thioredoxin → dATP + Water + Oxidized thioredoxin  (cytosol)
   Genes: B459_RS08865

44. ribonucleoside-triphosphate reductase (GTP) (RNTR2), EC 1.17.4.2
   GTP + Reduced thioredoxin → dGTP + Water + Oxidized thioredoxin  (cytosol)
   Genes: B459_RS08865

45. Thymidylate Synthase (TMDS), EC 2.1.1.45
   dUMP + 5,10-Methylenetetrahydrofolate → 7,8-Dihydrofolate + dTMP  (cytosol)
   Genes: 1213723.3.1323_20.peg

46. DTMP Kinase (DTMPK), EC 2.7.4.12, 2.7.4.13, 2.7.4.9
   ATP + dTMP → ADP + dTDP  (cytosol)
   Genes: B459_RS09810

47. adenylate kinase (dTTP) (ADK10)
   AMP + dTTP ⇌ ADP + dTDP  (cytosol)
   Genes: 1213723.3.2126_17.peg

48. Nucleoside-Diphosphate Kinase (ATP:dTDP) (NDPK4), EC 2.7.4.6
   ATP + dTDP ⇌ ADP + dTTP  (cytosol)
   Genes: B459_RS14655

49. UMP Kinase (UMPK), EC 2.7.4.14, 2.7.4.22, 2.7.4.4
   ATP + UMP ⇌ ADP + UDP  (cytosol)

50. Adenylosuccinate Synthase (ADSS), EC 6.3.4.4
   L-aspartate + GTP + IMP → N6-(1,2-Dicarboxyethyl)-AMP + GDP + 2 proton + hydrogenphosphate  (cytosol)
   Genes: 1213723.3.2619.peg

51. ITPcytidine 5-phosphotransferase (CYTDK3), EC 2.7.4.14
   Cytidine + ITP(3-) → CMP + proton + IDP(3-)  (cytosol)
   Genes: B459_RS14695

52. Nucleoside-Diphosphate Kinase (ATP:IDP) (NDPK9), EC 2.7.4.6
   ATP + IDP(3-) ⇌ ADP + ITP(3-)  (cytosol)
   Genes: B459_RS14655

53. Deoxyadenosine Kinase (DADNK), EC 2.7.1.145, 2.7.1.74, 2.7.1.76
   ATP + 2-deoxyadenosine → ADP + dAMP(2-) + proton  (cytosol)
   Genes: (B459_RS10245 or B459_RS10250) and (B459_RS10250 or B459_RS10245)

54. 5-Nucleotidase (dAMP) (NTD6), EC 3.1.3.5, 3.1.3.89
   dAMP(2-) + Water → 2-deoxyadenosine + hydrogenphosphate  (cytosol)
   Genes: B459_RS09465

55. Guanylate Kinase (GMP:ATP) (GK1), EC 2.7.4.8
   ATP + GMP ⇌ ADP + GDP  (cytosol)
   Genes: B459_RS13380

56. GMP Reductase (GMPR), EC 1.7.1.7
   GMP + 2 proton + Nicotinamide adenine dinucleotide phosphate - reduced → IMP + Nicotinamide adenine dinucleotide phosphate + Ammonium  (cytosol)
   Genes: 1213723.3.1235.peg

57. IMP Dehydrogenase (IMPD), EC 1.1.1.205
   Water + IMP + Nicotinamide adenine dinucleotide → proton + Nicotinamide adenine dinucleotide - reduced + Xanthosine 5-phosphate  (cytosol)
   Genes: 1213723.3.326_21.peg

58. GMP Synthase (GMPS2), EC 6.3.5.2
   ATP + L-glutamine + Water + Xanthosine 5-phosphate → AMP + L-glutamate + GMP + 2 proton + Diphosphate  (cytosol)
   Genes: 1213723.3.325_17.peg

59. 5-Nucleotidase (GMP) (NTD9), EC 3.1.3.5
   GMP + Water → Guanosine + hydrogenphosphate  (cytosol)
   Genes: B459_RS09465

60. Guanosine ribohydrolase (GNNUC), EC 3.2.2.1
   Guanosine + Water → Guanine + D-ribose  (cytosol)
   Genes: B459_RS04930

61. 5-Nucleotidase (XMP) (NTD10), EC 3.1.3.5
   Water + Xanthosine 5-phosphate → hydrogenphosphate + xanthosine  (cytosol)
   Genes: B459_RS09465

62. Xanthosine hydrolase (XTSNH), EC 3.2.2.8
   Water + xanthosine → D-ribose + Xanthine  (cytosol)
   Genes: B459_RS04930

63. 5-Nucleotidase (dGMP) (NTD8), EC 3.1.3.5, 3.1.3.89
   dGMP + Water → Deoxyguanosine + hydrogenphosphate  (cytosol)
   Genes: B459_RS09465

64. ATP:Deoxyguanosine 5-Phosphotransferase (r0456), EC 2.7.1.113
   ATP + Deoxyguanosine → ADP + dGMP + proton  (cytosol)
   Genes: (B459_RS10250 or B459_RS10245) and (B459_RS10245 or B459_RS10250)